Glutamate metabolism in an organism or community that the file does not name
Subsystem of SRR9220317.asm1 (Gibbons-Lab/2021_microbiome_course_data), a genome-scale metabolic model of an organism or community that the file does not name. It holds 7 reactions and 13 genes.
The model file names no subsystems; reactions are grouped by the subsystem or pathway that their identifiers have in BiGG, VMH, KEGG or MetaCyc, so a group may be only a fragment of its pathway.

1. UDP N acetylglucosamine diphosphorylase (UDPACGLP), EC 2.7.7.23
   N-Acetyl-D-glucosamine 1-phosphate + H+ + UTP <-> Diphosphate + UDP-N-acetyl-D-galactosamine  (cytosol)
   Genes: k141_7_119

2. Glutamine synthetase (GLNS), EC 6.3.1.2
   ATP + L-Glutamate + Ammonium -> ADP + L-Glutamine + H+ + Phosphate  (cytosol)
   Genes: k141_26_195 or k141_26_21

3. Glutaminase (GLUN), EC 1.4.1.13, 1.4.7.1, 3.5.1.2, 3.5.1.38, 4.3.3.6, 6.3.4.2, 6.3.5.2, 6.3.5.4, 6.3.5.5
   L-Glutamine + H2O -> L-Glutamate + Ammonium  (cytosol)
   Genes: k141_17_165 or k141_17_166 or k141_7_82 or k141_7_9 or (k141_12_100 and k141_12_101)

4. Glutamate dehydrogenase  NAD (GLUDxi), EC 1.4.1.2, 1.4.1.3, 1.4.1.4
   L-Glutamate + H2O + NAD+ <-> 2-Oxoglutarate + H+ + NADH + Ammonium  (cytosol)
   Genes: k141_23_40

5. Glutamate dehydrogenase (NADP) (GLUDy), EC 1.4.1.13, 1.4.1.3, 1.4.1.4
   L-Glutamate + H2O + NADP+ <-> 2-Oxoglutarate + H+ + NADPH + Ammonium  (cytosol)
   Genes: k141_23_40 or (k141_23_79 and k141_7_81)

6. Glutamate synthase  NADH2 (GLUSx), EC 1.4.1.14
   2-Oxoglutarate + L-Glutamine + H+ + NADH -> 2 L-Glutamate + NAD+  (cytosol)
   Genes: k141_21_32 or k141_7_81 or k141_7_82 or (k141_7_81 and k141_7_82)

7. Glutamate synthase (NADPH) (GLUSy), EC 1.4.1.13
   2-Oxoglutarate + L-Glutamine + H+ + NADPH -> 2 L-Glutamate + NADP+  (cytosol)
   Genes: k141_21_32 or k141_7_81 or k141_7_82 or (k141_23_79 and k141_7_81) or (k141_7_81 and k141_7_82)